Pathway: Aminobenzoate degradation - Mycobacterium tuberculosis CTRI-2
KEGG pathway mto00627
Organism: Mycobacterium tuberculosis CTRI-2 (Prokaryotes > Bacteria > Actinomycetota > Mycobacterium)
Projected from a reference pathway through KEGG orthologs, so not all of it need apply to this organism.
Class: Metabolism > Xenobiotics biodegradation and metabolism

Reactions
Benzoyl phosphate => Benzoate. Benzoyl phosphate + H2O <=> Benzoate + Orthophosphate (R01421, EC 3.6.1.7). Catalysed by acylphosphatase: acyP (MTCTRI2_2979).
Hydroxylaminobenzene => 2-Aminophenol. 2-Aminophenol <=> Hydroxylaminobenzene (R05383, EC 5.4.4.1). Catalysed by (hydroxyamino)benzene mutase: hab (MTCTRI2_3142).
Crotonoyl-CoA => (S)-3-Hydroxybutanoyl-CoA. (S)-3-Hydroxybutanoyl-CoA <=> Crotonoyl-CoA + H2O (R03026, EC 4.2.1.17). Catalysed by enoyl-CoA hydratase: echA8 (MTCTRI2_1098), echA14 (MTCTRI2_2532), echA12 (MTCTRI2_1509), echA17 (MTCTRI2_3102).
Thiobenzamide => Thiobenzamide S-oxide. Thiobenzamide + Oxygen + NADPH + H+ <=> Thiobenzamide S-oxide + NADP+ + H2O (R07836, EC 1.14.13.-). Catalysed by monooxygenase: ethA (MTCTRI2_3933), MTCTRI2_3147.
Thiobenzamide S-oxide => Thiobenzamide S,S-dioxide. Thiobenzamide S-oxide + NADPH + H+ + Oxygen <=> Thiobenzamide S,S-dioxide + NADP+ + H2O (R07837, EC 1.14.13.-). Catalysed by monooxygenase: ethA, MTCTRI2_3147.
Benzamide => Benzoate. Benzamide + H2O <=> Benzoate + Ammonia (R05590, EC 3.5.1.4). Catalysed by amidase: amiB2 (MTCTRI2_1294), amiA2 (MTCTRI2_2406), MTCTRI2_3238, amiC (MTCTRI2_2944), amiD (MTCTRI2_3448).
